hypothetical_demethylation_iNovo (GLBRC/iNovo): Alanine, aspartate and glutamate metabolism
Organism: an organism or community that the file does not name
10 reactions and 16 genes.
The model file names no subsystems; reactions are grouped by the subsystem or pathway that their identifiers have in BiGG, VMH, KEGG or MetaCyc, so a group may be only a fragment of its pathway.

reaction | equation | compartment | EC | gene rule | PMID
R00396: L-alanine:NAD+ oxidoreductase (deaminating) | Pyruvate + Ammonia + NADH + H+ -> Alanine + NAD+ + water | cytosol | - | Saro_1682 | -
R00483: L-aspartate:ammonia ligase (AMP-forming) | ATP + L-Aspartate + Ammonia <-> Adenosine 5'-monophosphate + Diphosphate + Asparagine | cytosol | - | Saro_0548 or Saro_2327 or Saro_3241 | -
R00707: (S)-1-pyrroline-5-carboxylate:NAD+ oxidoreductase | (S)-1-Pyrroline-5-carboxylate + NAD+ + 2 water <-> L-glutamate + NADH + H+ | cytosol | - | Saro_1202 or Saro_2415 | -
R00093: L-glutamate:NAD+ oxidoreductase (transaminating) | 2 L-glutamate + NAD+ -> L-glutamine + 2-Oxoglutarate + NADH + H+ | cytosol | - | Saro_3175 or Saro_3176 | -
R00243: L-glutamate:NAD+ oxidoreductase (deaminating) | L-glutamate + NAD+ + water <-> 2-Oxoglutarate + Ammonia + NADH + H+ | cytosol | - | Saro_0211 or Saro_1272 | -
R00355: L-Aspartate:2-oxoglutarate aminotransferase | L-Aspartate + 2-Oxoglutarate <-> Oxaloacetate + L-glutamate | cytosol | - | Saro_0446 or Saro_0410 | -
R00253: L-Glutamate:ammonia ligase (ADP-forming) | ATP + L-glutamate + Ammonia -> ADP + Orthophosphate + L-glutamine | cytosol | - | Saro_1108 or Saro_2609 | -
R00768: L-glutamine:D-fructose-6-phosphate isomerase | L-glutamine + beta-D-Fructose 6-phosphate <-> L-glutamate + D-glucosamine 6-phosphate | cytosol | - | Saro_1202 or Saro_2415 | -
R01954: L-Citrulline:L-aspartate ligase (AMP-forming) | ATP + L-Citrulline + L-Aspartate -> Adenosine 5'-monophosphate + Diphosphate + N-(L-Arginino)succinate | cytosol | - | Saro_1195 | -
R01086: 2-(Nomega-L-arginino)succinate arginine-lyase (fumarate-forming) | N-(L-Arginino)succinate -> Fumarate + L-Arginine | cytosol | - | Saro_2677 | -

Genes: Saro_3175, Saro_3176, Saro_0211, Saro_1272, Saro_1108, Saro_2609, Saro_0446, Saro_0410, Saro_1682, Saro_0548, Saro_2327, Saro_3241, Saro_1202, Saro_2415, Saro_2677, Saro_1195